The Consensus Genome-Scale Metabolic Model of Yeast (vttresearch/Comp2GPR): Fatty acid degradation
Organism: Saccharomyces cerevisiae S288C
82 reactions and 6 genes.

reaction | equation | compartment | EC | gene rule | PMID
acetyl-CoA C-acetyltransferase | 2 acetyl-CoA <=> acetoacetyl-CoA + CoA | cytoplasm | 2.3.1.9 | ERG10 [YPL028W] | -
acetyl-CoA C-acetyltransferase | 2 acetyl-CoA <=> acetoacetyl-CoA + CoA | mitochondrion | 2.3.1.9 | ERG10 [YPL028W] | -
acyl-CoA oxidase (hexacosanoyl-CoA) | hexacosanoyl-CoA + oxygen => hydrogen peroxide + trans-hexacos-2-enoyl-CoA | peroxisome | 1.3.3.6 | POX1 [YGL205W] | -
2-enoyl-CoA hydratase (3-hydroxyhexacosanoyl-CoA) | H2O + trans-hexacos-2-enoyl-CoA => (S)-3-hydroxyhexacosanoyl-CoA | peroxisome | 1.1.1.n12, 4.2.1.119 | - | 12697341
3-hydroxyacyl-CoA dehydrogenase (3-oxohexacosanoyl-CoA) | (S)-3-hydroxyhexacosanoyl-CoA + NAD => 3-oxohexacosanoyl-CoA + H+ + NADH | peroxisome | 1.1.1.n12, 4.2.1.119 | - | 12697341
acetyl-CoA C-acyltransferase (tetracosanoyl-CoA) | 3-oxohexacosanoyl-CoA + CoA => acetyl-CoA + tetracosanoyl-CoA | peroxisome | 2.3.1.16 | POT1 [YIL160C] | -
acyl-CoA oxidase (tetracosanoyl-CoA) | oxygen + tetracosanoyl-CoA => hydrogen peroxide + trans-tetracos-2-enoyl-CoA | peroxisome | 1.3.3.6 | POX1 [YGL205W] | 12697341
2-enoyl-CoA hydratase (3-hydroxytetracosanoyl-CoA) | H2O + trans-tetracos-2-enoyl-CoA => (R)-3-hydroxytetracosanoyl-CoA | peroxisome | 1.1.1.n12, 4.2.1.119 | - | 12697341
3-hydroxyacyl-CoA dehydrogenase (3-oxotetracosanoyl-CoA) | NAD + (R)-3-hydroxytetracosanoyl-CoA => H+ + NADH + 3-oxotetracosanoyl-CoA | peroxisome | 1.1.1.n12, 4.2.1.119 | - | 12697341
acetyl-CoA C-acyltransferase (docosanoyl-CoA) | CoA + 3-oxotetracosanoyl-CoA => acetyl-CoA + docosanoyl-CoA | peroxisome | 2.3.1.16 | POT1 [YIL160C] | 12697341
acyl-CoA oxidase (docosanoyl-CoA) | oxygen + docosanoyl-CoA => hydrogen peroxide + trans-docos-2-enoyl-CoA | peroxisome | 1.3.3.6 | POX1 [YGL205W] | 12697341
2-enoyl-CoA hydratase (3-hydroxydocosanoyl-CoA) | H2O + trans-docos-2-enoyl-CoA => (R)-3-hydroxydocosanoyl-CoA | peroxisome | 1.1.1.n12, 4.2.1.119 | - | 12697341
3-hydroxyacyl-CoA dehydrogenase (3-oxodocosanoyl-CoA) | NAD + (R)-3-hydroxydocosanoyl-CoA => H+ + NADH + 3-oxodocosanoyl-CoA | peroxisome | 1.1.1.n12, 4.2.1.119 | - | 12697341
acetyl-CoA C-acyltransferase (icosanoyl-CoA) | CoA + 3-oxodocosanoyl-CoA => acetyl-CoA + icosanoyl-CoA | peroxisome | 2.3.1.16 | POT1 [YIL160C] | 12697341
acyl-CoA oxidase (icosanoyl-CoA) | oxygen + icosanoyl-CoA => hydrogen peroxide + trans-icos-2-enoyl-CoA | peroxisome | 1.3.3.6 | POX1 [YGL205W] | 12697341
2-enoyl-CoA hydratase (3-hydroxyicosanoyl-CoA) | H2O + trans-icos-2-enoyl-CoA => (R)-3-hydroxyicosanoyl-CoA | peroxisome | 1.1.1.n12, 4.2.1.119 | FOX2 [YKR009C] | 12697341
3-hydroxyacyl-CoA dehydrogenase (3-oxoicosanoyl-CoA) | NAD + (R)-3-hydroxyicosanoyl-CoA => H+ + NADH + 3-oxoicosanoyl-CoA | peroxisome | 1.1.1.n12, 4.2.1.119 | - | 12697341
acetyl-CoA C-acyltransferase (stearoyl-CoA) | CoA + 3-oxoicosanoyl-CoA => acetyl-CoA + stearoyl-CoA | peroxisome | 2.3.1.16 | POT1 [YIL160C] | 12697341
acyl-CoA oxidase (octadecanoyl-CoA) | oxygen + stearoyl-CoA => hydrogen peroxide + trans-octadec-2-enoyl-CoA | peroxisome | 1.3.3.6 | POX1 [YGL205W] | -
2-enoyl-CoA hydratase (3-hydroxyoctadecanoyl-CoA) | H2O + trans-octadec-2-enoyl-CoA => 3-hydroxyoctadecanoyl-CoA | peroxisome | 1.1.1.n12, 4.2.1.119 | FOX2 [YKR009C] | 12697341
3-hydroxyacyl-CoA dehydrogenase (3-oxooctadecanoyl-CoA) | 3-hydroxyoctadecanoyl-CoA + NAD => 3-oxooctadecanoyl-CoA + H+ + NADH | peroxisome | 1.1.1.n12, 4.2.1.119 | - | 12697341
acetyl-CoA C-acyltransferase (palmitoyl-CoA) | 3-oxooctadecanoyl-CoA + CoA => acetyl-CoA + palmitoyl-CoA | peroxisome | 2.3.1.16 | POT1 [YIL160C] | -
acyl-CoA oxidase (hexadecanoyl-CoA) | oxygen + palmitoyl-CoA => hexadec-2-enoyl-CoA + hydrogen peroxide | peroxisome | 1.3.3.6 | POX1 [YGL205W] | -
2-enoyl-CoA hydratase (3-hydroxyhexadecanoyl-CoA) | H2O + hexadec-2-enoyl-CoA => (S)-3-hydroxypalmitoyl-CoA | peroxisome | 1.1.1.n12, 4.2.1.119 | - | 12697341
3-hydroxyacyl-CoA dehydrogenase (3-oxohexadecanoyl-CoA) | (S)-3-hydroxypalmitoyl-CoA + NAD => 3-oxopalmitoyl-CoA + H+ + NADH | peroxisome | 1.1.1.n12, 4.2.1.119 | - | 12697341
acetyl-CoA C-acyltransferase (myristoyl-CoA) | 3-oxopalmitoyl-CoA + CoA => acetyl-CoA + myristoyl-CoA | peroxisome | 2.3.1.16 | POT1 [YIL160C] | -
acyl-CoA oxidase (tetradecanoyl-CoA) | myristoyl-CoA + oxygen => hydrogen peroxide + trans-tetradec-2-enoyl-CoA | peroxisome | 1.3.3.6 | - | -
2-enoyl-CoA hydratase (3-hydroxytetradecanoyl-CoA) | H2O + trans-tetradec-2-enoyl-CoA => (S)-3-hydroxytetradecanoyl-CoA | peroxisome | 1.1.1.n12, 4.2.1.119 | - | 12697341
3-hydroxyacyl-CoA dehydrogenase (3-oxotetradecanoyl-CoA) | (S)-3-hydroxytetradecanoyl-CoA + NAD => 3-oxotetradecanoyl-CoA + H+ + NADH | peroxisome | 1.1.1.n12, 4.2.1.119 | - | -
acetyl-CoA C-acyltransferase (lauroyl-CoA) | 3-oxotetradecanoyl-CoA + CoA => acetyl-CoA + lauroyl-CoA | peroxisome | 2.3.1.16 | POT1 [YIL160C] | -
acyl-CoA oxidase (dodecanoyl-CoA) | lauroyl-CoA + oxygen => hydrogen peroxide + trans-dodec-2-enoyl-CoA | peroxisome | 1.3.3.6 | POX1 [YGL205W] | -
2-enoyl-CoA hydratase (3-hydroxydodecanoyl-CoA) | H2O + trans-dodec-2-enoyl-CoA => (R)-3-hydroxylauroyl-CoA | peroxisome | 1.1.1.n12, 4.2.1.119 | FOX2 [YKR009C] | 12697341
3-hydroxyacyl-CoA dehydrogenase (3-oxododecanoyl-CoA) | (R)-3-hydroxylauroyl-CoA + NAD => 3-oxolauroyl-CoA + H+ + NADH | peroxisome | 1.1.1.n12, 4.2.1.119 | - | 12697341
acetyl-CoA C-acyltransferase (decanoyl-CoA) | 3-oxolauroyl-CoA + CoA => acetyl-CoA + decanoyl-CoA | peroxisome | 2.3.1.16 | POT1 [YIL160C] | -
acyl-CoA oxidase (decanoyl-CoA) | decanoyl-CoA + oxygen => hydrogen peroxide + trans-dec-2-enoyl-CoA | peroxisome | 1.3.3.6 | POX1 [YGL205W] | -
2-enoyl-CoA hydratase (3-hydroxydecanoyl-CoA) | H2O + trans-dec-2-enoyl-CoA => (R)-3-hydroxydecanoyl-CoA | peroxisome | 1.1.1.n12, 4.2.1.119 | FOX2 [YKR009C] | 12697341
3-hydroxyacyl-CoA dehydrogenase (3-oxodecanoyl-CoA) | (R)-3-hydroxydecanoyl-CoA + NAD => 3-oxodecanoyl-CoA + H+ + NADH | peroxisome | 1.1.1.n12, 4.2.1.119 | - | 12697341
acetyl-CoA C-acyltransferase (octanoyl-CoA) | 3-oxodecanoyl-CoA + CoA => acetyl-CoA + octanoyl-CoA | peroxisome | 2.3.1.16 | POT1 [YIL160C] | -
acyl-CoA oxidase (octanoyl-CoA) | octanoyl-CoA + oxygen => hydrogen peroxide + trans-oct-2-enoyl-CoA | peroxisome | 1.3.3.6 | POX1 [YGL205W] | 12697341
2-enoyl-CoA hydratase (3-hydroxyoctanoyl-CoA) | 4 H+ + H2O + trans-oct-2-enoyl-CoA => (R)-3-hydroxyoctanoyl-CoA | peroxisome | 1.1.1.n12, 4.2.1.119 | FOX2 [YKR009C] | 12697341
3-hydroxyacyl-CoA dehydrogenase (3-oxooctanoyl-CoA) | NAD + (R)-3-hydroxyoctanoyl-CoA => H+ + NADH + 3-oxooctanoyl-CoA | peroxisome | 1.1.1.n12, 4.2.1.119 | - | 12697341
acetyl-CoA C-acyltransferase (hexanoyl-CoA) | CoA + 3-oxooctanoyl-CoA => acetyl-CoA + hexanoyl-CoA | peroxisome | 2.3.1.16 | POT1 [YIL160C] | 12697341
acyl-CoA oxidase (hexanoyl-CoA) | oxygen + hexanoyl-CoA => hydrogen peroxide + trans-hex-2-enoyl-CoA | peroxisome | 1.3.3.6 | POX1 [YGL205W] | 12697341
2-enoyl-CoA hydratase (3-hydroxyhexanoyl-CoA) | H2O + trans-hex-2-enoyl-CoA => (R)-3-hydroxyhexanoyl-CoA | peroxisome | 1.1.1.n12, 4.2.1.119 | FOX2 [YKR009C] | 12697341
3-hydroxyacyl-CoA dehydrogenase (3-oxohexanoyl-CoA) | NAD + (R)-3-hydroxyhexanoyl-CoA => H+ + NADH + 3-oxohexanoyl-CoA | peroxisome | 1.1.1.n12, 4.2.1.119 | - | 12697341
acetyl-CoA C-acyltransferase (butanoyl-CoA) | CoA + 3-oxohexanoyl-CoA => acetyl-CoA + butanoyl-CoA | peroxisome | 2.3.1.16 | POT1 [YIL160C] | 12697341
acyl-CoA oxidase (butanoyl-CoA) | oxygen + butanoyl-CoA => hydrogen peroxide + but-2-enoyl-CoA | peroxisome | 1.3.3.6 | - | 12697341
2-enoyl-CoA hydratase (3-hydroxybutanoyl-CoA) | H2O + but-2-enoyl-CoA => 4 H+ + (R)-3-hydroxybutanoyl-CoA | peroxisome | 1.1.1.n12, 4.2.1.119 | FOX2 [YKR009C] | 12697341
3-hydroxyacyl-CoA dehydrogenase (3-oxobutanoyl-CoA) | NAD + (R)-3-hydroxybutanoyl-CoA => H+ + NADH + acetoacetyl-CoA | peroxisome | 1.1.1.n12, 4.2.1.119 | - | 12697341
acetyl-CoA C-acyltransferase (acetyl-CoA) | CoA + acetoacetyl-CoA => 2 acetyl-CoA | peroxisome | 2.3.1.16 | - | 12697341
acyl-CoA oxidase (palmitoleoyl-CoA) | 4 H+ + oxygen + palmitoleoyl-CoA(4-) => hydrogen peroxide + trans-2,cis-9-hexadecadienoyl-CoA | peroxisome | 1.3.3.6 | - | 12697341
2-enoyl-CoA hydratase (3-hydroxy-cis-hexadec-9-enoyl-CoA) | H2O + trans-2,cis-9-hexadecadienoyl-CoA => (R)-3-hydroxy-cis-hexadec-9-enoyl-CoA | peroxisome | 1.1.1.n12, 4.2.1.119 | - | 12697341
3-hydroxyacyl-CoA dehydrogenase (3-oxo-cis-hexadec-9-enoyl-CoA) | NAD + (R)-3-hydroxy-cis-hexadec-9-enoyl-CoA => H+ + NADH + 3-oxo-cis-hexadec-9-enoyl-CoA | peroxisome | 1.1.1.n12, 4.2.1.119 | - | 12697341
acetyl-CoA C-acyltransferase (cis-tetradec-7-enoyl-CoA) | CoA + 3-oxo-cis-hexadec-9-enoyl-CoA => acetyl-CoA + cis-tetradec-7-enoyl-CoA | peroxisome | 2.3.1.16 | - | 12697341
acyl-CoA oxidase (cis-tetradec-7-enoyl-CoA) | oxygen + cis-tetradec-7-enoyl-CoA => hydrogen peroxide + trans-2,cis-7-tetradecadienoyl-CoA | peroxisome | 1.3.3.6 | - | 12697341
2-enoyl-CoA hydratase (3-hydroxy-cis-tetradec-7-enoyl-CoA) | H2O + trans-2,cis-7-tetradecadienoyl-CoA => (R)-3-hydroxy-cis-tetradec-7-enoyl-CoA | peroxisome | 1.1.1.n12, 4.2.1.119 | - | 12697341
3-hydroxyacyl-CoA dehydrogenase (3-oxo-cis-tetradec-7-enoyl-CoA) | NAD + (R)-3-hydroxy-cis-tetradec-7-enoyl-CoA => H+ + NADH + 3-oxo-cis-tetradec-7-enoyl-CoA | peroxisome | 1.1.1.n12, 4.2.1.119 | - | 12697341
acetyl-CoA C-acyltransferase (cis-dodec-5-enoyl-CoA) | CoA + 3-oxo-cis-tetradec-7-enoyl-CoA => acetyl-CoA + cis-dodec-5-enoyl-CoA | peroxisome | 2.3.1.16 | - | 12697341
acyl-CoA oxidase (cis-dodec-5-enoyl-CoA) | oxygen + cis-dodec-5-enoyl-CoA => hydrogen peroxide + trans-2,cis-5-dodecadienoyl-CoA | peroxisome | 1.3.3.6 | - | 12697341
2-enoyl-CoA hydratase (3-hydroxy-cis-dodec-5-enoyl-CoA) | H2O + trans-2,cis-5-dodecadienoyl-CoA => (R)-3-hydroxy-cis-dodec-5-enoyl-CoA | peroxisome | 1.1.1.n12, 4.2.1.119 | - | 12697341
3-hydroxyacyl-CoA dehydrogenase (3-oxo-cis-dodec-5-enoyl-CoA) | NAD + (R)-3-hydroxy-cis-dodec-5-enoyl-CoA => H+ + NADH + 3-oxo-cis-dodec-5-enoyl-CoA | peroxisome | 1.1.1.n12, 4.2.1.119 | - | 12697341
acetyl-CoA C-acyltransferase (cis-dec-3-enoyl-CoA) | CoA + 3-oxo-cis-dodec-5-enoyl-CoA => acetyl-CoA + cis-dec-3-enoyl-CoA | peroxisome | 2.3.1.16 | - | 12697341
delta3,delta2-enoyl-CoA isomerase (cis-dec-3-enoyl-CoA) | cis-dec-3-enoyl-CoA => 4 H+ + trans-dec-2-enoyl-CoA | peroxisome | 5.3.3.8 | - | 12697341
delta3,delta2-enoyl-CoA isomerase (trans-2,cis-5-dodecadienoyl-CoA) | trans-2,cis-5-dodecadienoyl-CoA => trans-3,cis-5-dodecadienoyl-CoA | peroxisome | 5.3.3.8 | - | 12697341
delta(3,5)-delta(2,4)-dienoyl-CoA isomerase (trans-3,cis-5-dodecadienoyl-CoA) | trans-3,cis-5-dodecadienoyl-CoA => trans-2,trans-4-dodecadienoyl-CoA | peroxisome | 5.3.3.- | - | 12697341
acyl-CoA oxidase (oleoyl-CoA) | oleoyl-CoA + oxygen => hydrogen peroxide + trans-2,cis-9-octadecadienoyl-CoA | peroxisome | 1.3.3.6 | - | 12697341
2-enoyl-CoA hydratase (3-hydroxy-cis-octadec-9-enoyl-CoA) | 4 H+ + H2O + trans-2,cis-9-octadecadienoyl-CoA => (R)-3-hydroxy-cis-octadec-9-enoyl-CoA | peroxisome | 1.1.1.n12, 4.2.1.119 | - | 12697341
3-hydroxyacyl-CoA dehydrogenase (3-oxo-cis-octadec-9-enoyl-CoA) | NAD + (R)-3-hydroxy-cis-octadec-9-enoyl-CoA => H+ + NADH + 3-oxo-cis-octadec-9-enoyl-CoA | peroxisome | 1.1.1.n12, 4.2.1.119 | - | 12697341
acetyl-CoA C-acyltransferase (cis-hexadec-7-enoyl-CoA) | CoA + 3-oxo-cis-octadec-9-enoyl-CoA => acetyl-CoA + cis-hexadec-7-enoyl-CoA | peroxisome | 2.3.1.16 | - | 12697341
acyl-CoA oxidase (cis-hexadec-7-enoyl-CoA) | oxygen + cis-hexadec-7-enoyl-CoA => hydrogen peroxide + trans-2,cis-7-hexadecadienoyl-CoA | peroxisome | 1.3.3.6 | - | 12697341
2-enoyl-CoA hydratase (3-hydroxy-cis-hexadec-7-enoyl-CoA) | H2O + trans-2,cis-7-hexadecadienoyl-CoA => (R)-3-hydroxy-cis-hexadec-7-enoyl-CoA | peroxisome | 1.1.1.n12, 4.2.1.119 | - | 12697341
3-hydroxyacyl-CoA dehydrogenase (3-oxo-cis-hexadec-7-enoyl-CoA) | NAD + (R)-3-hydroxy-cis-hexadec-7-enoyl-CoA => H+ + NADH + 3-oxo-cis-hexadec-7-enoyl-CoA | peroxisome | 1.1.1.n12, 4.2.1.119 | - | 12697341
acetyl-CoA C-acyltransferase (cis-tetradec-5-enoyl-CoA) | CoA + 3-oxo-cis-hexadec-7-enoyl-CoA => acetyl-CoA + cis-tetradec-5-enoyl-CoA | peroxisome | 2.3.1.16 | - | 12697341
acyl-CoA oxidase (cis-tetradec-5-enoyl-CoA) | oxygen + cis-tetradec-5-enoyl-CoA => hydrogen peroxide + trans-2,cis-5-tetradecadienoyl-CoA | peroxisome | 1.3.3.6 | - | 12697341
2-enoyl-CoA hydratase (3-hydroxy-cis-tetradec-5-enoyl-CoA) | H2O + trans-2,cis-5-tetradecadienoyl-CoA => (R)-3-hydroxy-cis-tetradec-5-enoyl-CoA | peroxisome | 1.1.1.n12, 4.2.1.119 | - | 12697341
3-hydroxyacyl-CoA dehydrogenase (3-oxo-cis-tetradec-5-enoyl-CoA) | NAD + (R)-3-hydroxy-cis-tetradec-5-enoyl-CoA => H+ + NADH + 3-oxo-cis-tetradec-5-enoyl-CoA | peroxisome | 1.1.1.n12, 4.2.1.119 | - | 12697341
acetyl-CoA C-acyltransferase (cis-dodec-3-enoyl-CoA) | CoA + 3-oxo-cis-tetradec-5-enoyl-CoA => acetyl-CoA + cis-dodec-3-enoyl-CoA | peroxisome | 2.3.1.16 | - | 12697341
delta3,delta2-enoyl-CoA isomerase (cis-dodec-3-enoyl-CoA) | cis-dodec-3-enoyl-CoA => 4 H+ + trans-dodec-2-enoyl-CoA | peroxisome | 5.3.3.8 | ECI1 [YLR284C] | 12697341
delta3,delta2-enoyl-CoA isomerase (trans-2,cis-5-tetradecadienoyl-CoA) | trans-2,cis-5-tetradecadienoyl-CoA => trans-3,cis-5-tetradecadienoyl-CoA | peroxisome | 5.3.3.8 | - | 12697341
delta(3,5)-delta(2,4)-dienoyl-CoA isomerase (trans-3,cis-5-tetradecadienoyl-CoA) | trans-3,cis-5-tetradecadienoyl-CoA => trans-2,trans-4-tetradecadienoyl-CoA | peroxisome | 5.3.3.- | DCI1 [YOR180C] | 12697341
delta3,delta2-enoyl-CoA isomerase (trans-dodec-3-enoyl-CoA) | trans-dodec-3-enoyl-CoA => 4 H+ + trans-dodec-2-enoyl-CoA | peroxisome | 5.3.3.8 | - | 12697341
delta3,delta2-enoyl-CoA isomerase (trans-tetradec-3-enoyl-CoA) | trans-tetradec-3-enoyl-CoA => 4 H+ + trans-tetradec-2-enoyl-CoA | peroxisome | 5.3.3.8 | - | 12697341

Genes: POT1, ERG10, POX1, FOX2, ECI1, DCI1